Path2Models BMID000000141061: Biosynthesis of unsaturated fatty acids
Organism: Chlamydia trachomatis serovar A (strain HAR-13 / ATCC VR-571B)
7 reactions and 4 genes.
The model assigns no subsystems; reactions are grouped by the KEGG pathway of their KEGG reaction, so a group may be only a fragment of its pathway. Arrows are two-way because the pipeline did not curate directions.

1. R07765, EC 1.3.1.93
   H(+) + NADH(2-) + (2E)-Octadecenoyl-[acp] ⇌ Octadecanoyl-[acyl-carrier protein] + NAD(+)  (intracellular)
   Genes: CTA_0110

2. R07764, EC 4.2.1.134
   H2O + (2E)-Octadecenoyl-[acp] ⇌ 3-Hydroxyoctadecanoyl-[acp]  (intracellular)
   Genes: CTA_0581

3. R07763, EC 1.1.1.100
   H(+) + 3-Oxostearoyl-[acp] + NADPH ⇌ 3-Hydroxyoctadecanoyl-[acp] + NADP(+)  (intracellular)
   Genes: CTA_0259

4. R07759, EC 1.1.1.-, 1.1.1.211, 1.1.1.330
   H(+) + 3-oxooctadecanoyl-CoA(4-) + NADPH ⇌ 3-hydroxyoctadecanoyl-CoA(4-) + NADP(+)  (intracellular)
   Genes: CTA_0259

5. R07762, EC 2.3.1.179, 2.3.1.199, 2.3.1.41
   CO(2) + 3-Oxostearoyl-[acp] + holo-[acyl-carrier protein] ⇌ carboxyacetyl-[acyl-carrier protein] + palmitoyl-[acyl-carrier protein]  (intracellular)
   Genes: CTA_0840

6. Stearoyl-CoA hydrolase, EC 3.1.2.2, 3.1.2.20
   H2O + stearoyl-CoA(4-) ⇌ H(+) + CoA + stearate  (intracellular)

7. Palmitoyl-CoA hydrolase, EC 3.1.2.2, 3.1.2.22
   H2O + palmitoyl-CoA ⇌ H(+) + palmitate + CoA  (intracellular)

Genes: CTA_0110, CTA_0581, CTA_0840, CTA_0259